A KEGG organism pathway
Organism: Dehalococcoides mccartyi DCMB5 (Prokaryotes > Bacteria > Chloroflexota > Dehalococcoides)
Genes are placed on KEGG's reference pathway by orthology. The organism may not use every step.

Reaction sequence 1
1. Pyruvate => (S)-2-Acetolactate. (S)-2-Acetolactate + CO2 <=> 2 Pyruvate (R00226, EC 2.2.1.6). Catalysed by acetolactate synthase I/II/III large subunit: ilvB (dcmb_800); acetolactate synthase I/III small subunit: ilvH (dcmb_799).
2. (S)-2-Acetolactate <=> 3-Hydroxy-3-methyl-2-oxobutanoic acid (R05071, EC 1.1.1.86). Catalysed by ketol-acid reductoisomerase: ilvC (dcmb_798).
3. 3-Hydroxy-3-methyl-2-oxobutanoic acid <=> (R)-2,3-Dihydroxy-3-methylbutanoate. (R)-2,3-Dihydroxy-3-methylbutanoate + NADP+ <=> 3-Hydroxy-3-methyl-2-oxobutanoic acid + NADPH + H+ (R04440, EC 1.1.1.86). Catalysed by ketol-acid reductoisomerase: ilvC.
- Alternative to steps 2-3: (S)-2-Acetolactate => (R)-2,3-Dihydroxy-3-methylbutanoate. (R)-2,3-Dihydroxy-3-methylbutanoate + NADP+ <=> (S)-2-Acetolactate + NADPH + H+ (R04439, EC 1.1.1.86). Catalysed by ketol-acid reductoisomerase: ilvC.
4. (R)-2,3-Dihydroxy-3-methylbutanoate => 3-Methyl-2-oxobutanoic acid. (R)-2,3-Dihydroxy-3-methylbutanoate <=> 3-Methyl-2-oxobutanoic acid + H2O (R04441, EC 4.2.1.9). Catalysed by dihydroxy-acid dehydratase: ilvD (dcmb_801).
5. 3-Methyl-2-oxobutanoic acid => L-Valine. L-Valine + 2-Oxoglutarate <=> 3-Methyl-2-oxobutanoic acid + L-Glutamate (R01214, EC 2.6.1.42). Catalysed by branched-chain amino acid aminotransferase: dcmb_9.
6. New starting compound: 2-Oxobutanoate => (S)-2-Aceto-2-hydroxybutanoate. Pyruvate + 2-Oxobutanoate <=> (S)-2-Aceto-2-hydroxybutanoate + CO2 (R08648, EC 2.2.1.6). Catalysed by acetolactate synthase I/II/III large subunit: ilvB; acetolactate synthase I/III small subunit: ilvH.
7. (S)-2-Aceto-2-hydroxybutanoate <=> (R)-3-Hydroxy-3-methyl-2-oxopentanoate (R05069, EC 1.1.1.86). Catalysed by ketol-acid reductoisomerase: ilvC.
8. (R)-3-Hydroxy-3-methyl-2-oxopentanoate <=> (R)-2,3-Dihydroxy-3-methylpentanoate. (R)-2,3-Dihydroxy-3-methylpentanoate + NADP+ <=> (R)-3-Hydroxy-3-methyl-2-oxopentanoate + NADPH + H+ (R05068, EC 1.1.1.86). Catalysed by ketol-acid reductoisomerase: ilvC.
9. (R)-2,3-Dihydroxy-3-methylpentanoate => (S)-3-Methyl-2-oxopentanoic acid. (R)-2,3-Dihydroxy-3-methylpentanoate <=> (S)-3-Methyl-2-oxopentanoic acid + H2O (R05070, EC 4.2.1.9). Catalysed by dihydroxy-acid dehydratase: ilvD.
10. (S)-3-Methyl-2-oxopentanoic acid => L-Isoleucine. L-Isoleucine + 2-Oxoglutarate <=> (S)-3-Methyl-2-oxopentanoic acid + L-Glutamate (R02199, EC 2.6.1.42). Catalysed by branched-chain amino acid aminotransferase: dcmb_9.

Reaction sequence 2
1. 3-Methyl-2-oxobutanoic acid + Acetyl-CoA => alpha-Isopropylmalate. alpha-Isopropylmalate + CoA <=> Acetyl-CoA + 3-Methyl-2-oxobutanoic acid + H2O (R01213, EC 2.3.3.13). Catalysed by 2-isopropylmalate synthase: dcmb_792, leuA (dcmb_797).
2. alpha-Isopropylmalate <=> (2R,3S)-3-Isopropylmalate. alpha-Isopropylmalate <=> 2-Isopropylmaleate + H2O (R03968, EC 4.2.1.33). Catalysed by 3-isopropylmalate/(R)-2-methylmalate dehydratase large subunit: leuC1 (dcmb_459), leuC2 (dcmb_795); 3-isopropylmalate/(R)-2-methylmalate dehydratase small subunit: leuD1 (dcmb_460), leuD2 (dcmb_794). Then: (2R,3S)-3-Isopropylmalate <=> 2-Isopropylmaleate + H2O (R04001, EC 4.2.1.33). Catalysed by 3-isopropylmalate/(R)-2-methylmalate dehydratase large subunit: leuC1, leuC2; 3-isopropylmalate/(R)-2-methylmalate dehydratase small subunit: leuD1, leuD2.
3. (2R,3S)-3-Isopropylmalate => 4-Methyl-2-oxopentanoate. (2R,3S)-3-Isopropylmalate + NAD+ <=> (2S)-2-Isopropyl-3-oxosuccinate + NADH + H+ (R04426, EC 1.1.1.85). Catalysed by 3-isopropylmalate dehydrogenase: leuB (dcmb_793). Then: 4-Methyl-2-oxopentanoate + CO2 <=> (2S)-2-Isopropyl-3-oxosuccinate (R01652). Non-enzymatic.

Reaction sequence 3 (genes listed for only part of it)
1. Pyruvate => (R)-2-Methylmalate. Reaction R07399. No gene is listed for this step.
2. (R)-2-Methylmalate => 2-Methylmaleate. (R)-2-Methylmalate <=> 2-Methylmaleate + H2O (R03896, EC 4.2.1.35). Catalysed by 3-isopropylmalate/(R)-2-methylmalate dehydratase large subunit: leuC1, leuC2; 3-isopropylmalate/(R)-2-methylmalate dehydratase small subunit: leuD1, leuD2.
3. 2-Methylmaleate => D-erythro-3-Methylmalate. 2-Methylmaleate + H2O <=> D-erythro-3-Methylmalate (R03898, EC 4.2.1.35). Catalysed by 3-isopropylmalate/(R)-2-methylmalate dehydratase large subunit: leuC1, leuC2; 3-isopropylmalate/(R)-2-methylmalate dehydratase small subunit: leuD1, leuD2.
4. D-erythro-3-Methylmalate => 2-Oxobutanoate. 2-Oxobutanoate + CO2 + NADH + H+ <=> D-erythro-3-Methylmalate + NAD+ (R00994, EC 1.1.1.85). Catalysed by 3-isopropylmalate dehydrogenase: leuB.

Further reactions
- L-Leucine <=> 4-Methyl-2-oxopentanoate. L-Leucine + 2-Oxoglutarate <=> 4-Methyl-2-oxopentanoate + L-Glutamate (R01090, EC 2.6.1.42). Catalysed by branched-chain amino acid aminotransferase: dcmb_9.

The pathway described above: Valine, leucine and isoleucine biosynthesis - Dehalococcoides mccartyi DCMB5
KEGG pathway dmd00290
Class: Metabolism > Amino acid metabolism

Modules complete in this genome
- Valine/isoleucine biosynthesis, pyruvate => valine / 2-oxobutanoate => isoleucine (M00019)
- Leucine biosynthesis, 2-oxoisovalerate => 2-oxoisocaproate (M00432)
